Glycolysis and Gluconeogenesis in Mycoplasmopsis pulmonis UAB CTIP
Subsystem of Mycoplasma_pulmonis_UAB_CTIP_SEED_model (yw595/SEED), a genome-scale metabolic model of Mycoplasmopsis pulmonis UAB CTIP. It holds 4 reactions and 4 genes.
The model file names no subsystems; reactions are grouped by the subsystem or pathway that their identifiers have in BiGG, VMH, KEGG or MetaCyc, so a group may be only a fragment of its pathway.

1. 2-Phospho-D-glycerate hydro-lyase, EC 4.2.1.11
   2-Phospho-D-glycerate <=> H2O + Phosphoenolpyruvate  (cytosol)
   Genes: peg.518

2. D-Glyceraldehyde-3-phosphate:NAD+ oxidoreductase(phosphorylating), EC 1.2.1.13
   NAD + Phosphate + Glyceraldehyde3-phosphate <=> NADH + 1,3-Bisphospho-D-glycerate  (cytosol)
   Genes: peg.46

3. ATP:3-phospho-D-glycerate 1-phosphotransferase, EC 2.7.2.3
   ATP + H+ + 3-Phosphoglycerate <=> ADP + 1,3-Bisphospho-D-glycerate  (cytosol)
   Genes: peg.246

4. 2-Phospho-D-glycerate 2,3-phosphomutase, EC 5.4.2.4
   2-Phospho-D-glycerate <=> 3-Phosphoglycerate  (cytosol)
   Genes: peg.459

Genes: peg.518, peg.46, peg.459, peg.246